AGORA2 Enterococcus faecalis WH257: Pentose phosphate pathway
Organism: Enterococcus faecalis WH257
22 reactions and 18 genes.

reaction | equation | compartment | EC | gene rule | PMID
DRBK: Deoxyribokinase | ATP + 2-deoxy-D-ribose => 2-deoxy-D-ribose 5-phosphate(2-) + ADP + H+ | cytosol | 2.7.1.15 | UCU_RS16590 | -
DRPAr: 2-Deoxy-D-ribose-5-phosphate acetaldehyde-lyase | 2-deoxy-D-ribose 5-phosphate(2-) <=> Acetaldehyde + Glyceraldehyde 3-phosphate | cytosol | 4.1.2.4 | UCU_RS19895 | -
TKT1: Transketolase | alpha-D-Ribose 5-phosphate + D-xylulose 5-phosphate(2-) <=> Glyceraldehyde 3-phosphate + Sedoheptulose 7-phosphate | cytosol | 2.2.1.1 | 1158628.3.1423_42.peg | -
TKT2: Transketolase | D-Erythrose 4-phosphate + D-xylulose 5-phosphate(2-) <=> D-Fructose 6-phosphate + Glyceraldehyde 3-phosphate | cytosol | 2.2.1.1 | 1158628.3.1423_42.peg | -
PFK_3: ATPSedoheptulose 7-phosphate 1-phosphotransferase | ATP + Sedoheptulose 7-phosphate => ADP + H+ + Sedoheptulose 1,7-bisphosphate | cytosol | 2.7.1.11 | UCU_RS07195 | -
FBA3: Sedoheptulose 1,7-bisphosphate D-glyceraldehyde-3-phosphate-lyase | Sedoheptulose 1,7-bisphosphate <=> Dihydroxyacetone phosphate + D-Erythrose 4-phosphate | cytosol | 4.1.2.13 | UCU_RS07880 | -
r0570: 2-Deoxy-D-Ribose 1-Phosphate 1, 5-Phosphomutase Ec:5.4.2.7 | 2-Deoxy-D-ribose 1-phosphate <=> 2-deoxy-D-ribose 5-phosphate(2-) | cytosol | 5.4.2.7 | UCU_RS19935 | -
G6PBDH: beta-D-Glucose-6-phosphateNADP+ 1-oxoreductase | beta-D-glucose 6-phosphate + NADP+ <=> 6-phospho-D-glucono-1,5-lactone + H+ + NADPH | cytosol | 1.1.1.49 | 1158628.3.830_46.peg | -
PGL: 6-Phosphogluconolactonase | 6-phospho-D-glucono-1,5-lactone + H2O => 6-Phospho-D-gluconate + H+ | cytosol | 3.1.1.31 | 1158628.3.1730_32.peg | -
EDD: 6-phosphogluconate dehydratase | 6-Phospho-D-gluconate => 2-Dehydro-3-deoxy-D-gluconate 6-phosphate + H2O | cytosol | 4.2.1.12 | - | -
EDA: 2-dehydro-3-deoxy-phosphogluconate aldolase | 2-Dehydro-3-deoxy-D-gluconate 6-phosphate => Glyceraldehyde 3-phosphate + Pyruvate | cytosol | 4.1.2.14 | - | -
GND: Phosphogluconate Dehydrogenase | 6-Phospho-D-gluconate + NADP+ => CO2 + NADPH + D-ribulose 5-phosphate(2-) | cytosol | 1.1.1.351, 1.1.1.44 | 1158628.3.2892_18.peg or 1158628.3.875_18.peg | -
RPE: Ribulose 5-Phosphate 3-Epimerase | D-ribulose 5-phosphate(2-) <=> D-xylulose 5-phosphate(2-) | cytosol | 5.1.3.1 | UCU_RS17360 or UCU_RS09745 | -
RPI: Ribose-5-Phosphate Isomerase | alpha-D-Ribose 5-phosphate <=> D-ribulose 5-phosphate(2-) | cytosol | 5.3.1.6 | 1158628.3.169_39.peg | -
G6PDH2: glucose 6-phosphate dehydrogenase | D-Glucose 6-phosphate + NADP+ => 6-phospho-D-glucono-1,5-lactone + H+ + NADPH | cytosol | - | 1158628.3.830_46.peg | -
GLCDe: Glucose dehydrogenase (ubiquinone-8 as acceptor) | D-glucose [extracellular space] + H2O [extracellular space] + Ubiquinone-8 [cytosol] => D-gluconate [extracellular space] + H+ [extracellular space] + Ubiquinol-8 [cytosol] | several | - | - | -
GNK: gluconokinase | ATP + D-gluconate => 6-Phospho-D-gluconate + ADP + H+ | cytosol | 2.7.1.12 | UCU_RS17860 | -
GNOX: beta-D-Glucose:NAD+ 1-oxoreductase | beta D-glucose + NAD+ <=> Gluconolactone + H+ + NADH | cytosol | 1.1.1.47 | 1158628.3.2016_16.peg or 1158628.3.56_16.peg | -
GNOXy: beta-D-Glucose:NADP+ 1-oxoreductase | beta D-glucose + NADP+ <=> Gluconolactone + H+ + NADPH | cytosol | 1.1.1.47 | 1158628.3.2016_16.peg or 1158628.3.56_16.peg | -
PPM: Phosphopentomutase | alpha-D-Ribose 1-phosphate <=> alpha-D-Ribose 5-phosphate | cytosol | 5.4.2.-, 5.4.2.2, 5.4.2.7 | UCU_RS19935 | -
PRPPS: Phosphoribosylpyrophosphate Synthetase | ATP + alpha-D-Ribose 5-phosphate <=> AMP + H+ + 5-Phospho-alpha-D-ribose 1-diphosphate | cytosol | 2.7.6.1 | UCU_RS12305 or UCU_RS17550 | -
RBK: Ribokinase | ATP + D-ribose => ADP + H+ + alpha-D-Ribose 5-phosphate | cytosol | 2.7.1.15 | UCU_RS16590 | -